Cardiolipin Biosynthesis CL(14:1(9Z)/16:0/18:0/18:1(11Z)) (SMP0097236, PW098259)

Organism: Drosophila melanogaster
Category: Metabolite Pathway / Metabolic

Summary:
Cardiolipin (CL) is an important component of the inner mitochondrial membrane where it constitutes about 20% of the total lipid composition. It is essential for the optimal function of numerous enzymes that are involved in mitochondrial energy metabolism (Wikipedia). Cardiolipin biosynthesis occurs mainly in the mitochondria, but there also exists an alternative synthesis route for CDP-diacylglycerol that takes place in the endoplasmic reticulum. This second route may supplement this pathway. All membrane-localized enzymes are coloured dark green in the image. First, dihydroxyacetone phosphate (or glycerone phosphate) from glycolysis is used by the cytosolic enzyme glycerol-3-phosphate dehydrogenase [NAD(+)] to synthesize sn-glycerol 3-phosphate. Second, the mitochondrial outer membrane enzyme glycerol-3-phosphate acyltransferase esterifies an acyl-group to the sn-1 position of sn-glycerol 3-phosphate to form 1-acyl-sn-glycerol 3-phosphate (lysophosphatidic acid or LPA). Third, the enzyme 1-acyl-sn-glycerol-3-phosphate acyltransferase converts LPA into phosphatidic acid (PA or 1,2-diacyl-sn-glycerol 3-phosphate) by esterifying an acyl-group to the sn-2 position of the glycerol backbone. PA is then transferred to the inner mitochondrial membrane to continue cardiolipin synthesis. Fourth, magnesium-dependent phosphatidate cytidylyltransferase catalyzes the conversion of PA into CDP-diacylglycerol. Fifth, CDP-diacylglycerol--glycerol-3-phosphate 3-phosphatidyltransferase synthesizes phosphatidylglycerophosphate (PGP). Sixth, phosphatidylglycerophosphatase and protein-tyrosine phosphatase dephosphorylates PGP to form phosphatidylglycerol (PG). Last, cardiolipin synthase catalyzes the synthesis of cardiolipin by transferring a phosphatidyl group from a second CDP-diacylglycerol to PG. It requires a divalent metal cation cofactor.

Steps:
1. NADH + Dihydroxyacetone phosphate + Hydrogen Ion => NAD + Glycerol 3-phosphate; catalysed by Glycerol-3-phosphate dehydrogenase [NAD(+)], cytoplasmic (Gpdh)
2. Myristoleoyl-CoA + Glycerol 3-phosphate => Coenzyme A + LPA(14:1(9Z)/0:0); catalysed by BcDNA.GH07066 (mino)
3. Palmityl-CoA + LPA(14:1(9Z)/0:0) => Coenzyme A + PA(14:1(9Z)/16:0); catalysed by 1-acyl-sn-glycerol-3-phosphate acyltransferase (Agpat1)
4. Transport: PA(14:1(9Z)/16:0) [Mitochondrial Outer Membrane] => PA(14:1(9Z)/16:0) [Mitochondrial Inner Membrane]
5. Cytidine triphosphate + PA(14:1(9Z)/16:0) => Pyrophosphate + CDP-DG(14:1(9Z)/16:0); catalysed by Phosphatidate cytidylyltransferase (CdsA-RA); EC 2.7.7.41
6. CDP-DG(14:1(9Z)/16:0) + Glycerol 3-phosphate => Cytidine monophosphate + PGP(14:1(9Z)/16:0); catalysed by CDP-diacylglycerol--glycerol-3-phosphate 3-phosphatidyltransferase (PL D); EC 2.7.8.5
7. Water + PGP(14:1(9Z)/16:0) => PG(14:1(9Z)/16:0) + Phosphate; catalysed by Phosphatidylglycerophosphatase and protein-tyrosine phosphatase 1 (PTPMT1)
8. PG(14:1(9Z)/16:0) + CDP-DG(18:0/18:1(11Z)) => Cytidine monophosphate + CL(14:1(9Z)/16:0/18:0/18:1(11Z)); catalysed by Probable cardiolipin synthase (CMP-forming) (CLS)

Linked pathways:
Glycolysis via Dihydroxyacetone phosphate

Proteins:
Phosphatidate cytidylyltransferase (CdsA-RA, B6IDT4); BcDNA.GH07066 (mino, Q9Y137); 1-acyl-sn-glycerol-3-phosphate acyltransferase (Agpat1, Q9VYJ4); Glycerol-3-phosphate dehydrogenase [NAD(+)], cytoplasmic (Gpdh, Q9VML0); CDP-diacylglycerol--glycerol-3-phosphate 3-phosphatidyltransferase (PL D, Q9VE36); Phosphatidylglycerophosphatase and protein-tyrosine phosphatase 1 (PTPMT1, Q9VCI6); Probable cardiolipin synthase (CMP-forming) (CLS, Q9VBN4)

Metabolites:
CDP-DG(14:1(9Z)/16:0); CDP-DG(18:0/18:1(11Z)); CL(14:1(9Z)/16:0/18:0/18:1(11Z)); Coenzyme A; Cytidine monophosphate; Cytidine triphosphate; Dihydroxyacetone phosphate; Glycerol 3-phosphate; Hydrogen Ion; LPA(14:1(9Z)/0:0); Myristoleoyl-CoA; NAD; NADH; PA(14:1(9Z)/16:0); PG(14:1(9Z)/16:0); PGP(14:1(9Z)/16:0); Palmityl-CoA; Phosphate; Pyrophosphate; Water

References:
PMID 21676256, PMID 22409430, PMID 21985965, PMID 10731132, PMID 12537568, PMID 12537572